One subsystem of Staphylococcus_aureus_subsp._aureus_MRSA252_SEED_model (yw595/SEED), a genome-scale metabolic model of Staphylococcus aureus subsp. aureus MRSA252: 6 reactions and 6 genes.

reaction | equation | compartment | EC | gene rule | PMID
2-Phospho-D-glycerate hydro-lyase | 2-Phospho-D-glycerate <=> H2O + Phosphoenolpyruvate | cytosol | 4.2.1.11 | peg.777 | -
D-Fructose-1,6-bisphosphate 1-phosphohydrolase | H2O + D-fructose-1,6-bisphosphate => Phosphate + H+ + D-fructose-6-phosphate | cytosol | 3.1.3.11 | peg.2461 | -
2-Phospho-D-glycerate 2,3-phosphomutase | 2-Phospho-D-glycerate <=> 3-Phosphoglycerate | cytosol | 5.4.2.4 | peg.776 | -
ATP:3-phospho-D-glycerate 1-phosphotransferase | ATP + H+ + 3-Phosphoglycerate <=> ADP + 1,3-Bisphospho-D-glycerate | cytosol | 2.7.2.3 | peg.774 | -
D-Glyceraldehyde-3-phosphate:NAD+ oxidoreductase(phosphorylating) | NADH + 1,3-Bisphospho-D-glycerate => NAD + Phosphate + Glyceraldehyde3-phosphate | cytosol | 1.2.1.13 | peg.773 | -
D-Glyceraldehyde-3-phosphate:NADP+ oxidoreductase(phosphorylating) | NADPH + 1,3-Bisphospho-D-glycerate => NADP + Phosphate + Glyceraldehyde3-phosphate | cytosol | 1.2.1.12 | peg.1670 | -

Genes: peg.773, peg.777, peg.2461, peg.776, peg.1670, peg.774

Subsystem: Glycolysis and Gluconeogenesis